Tryptophan metabolism in Bacteroides nov ERR1022361
Subsystem of AGORA2 Bacteroides nov ERR1022361, a genome-scale metabolic model of Bacteroides nov ERR1022361, version 2.01. It holds 8 reactions and 7 genes.

- chorismate + L-glutamine => anthranilate + L-glutamate + H+ + Pyruvate in the cytosol. anthranilate synthase (EC 4.1.3.27), encoded by ERR1022361.contigs.RAST.CDS.214 and ERR1022361.contigs.RAST.CDS.213.
- anthranilate + 5-Phospho-alpha-D-ribose 1-diphosphate => Diphosphate + N-(5-Phospho-D-ribosyl)anthranilate in the cytosol. anthranilate phosphoribosyltransferase (EC 2.4.2.18), encoded by ERR1022361.contigs.RAST.CDS.215.
- N-(5-Phospho-D-ribosyl)anthranilate <=> 1-(2-Carboxyphenylamino)-1-deoxy-D-ribulose 5-phosphate in the cytosol. phosphoribosylanthranilate isomerase (EC 5.3.1.24), encoded by ERR1022361.contigs.RAST.CDS.217.
- 1-(2-Carboxyphenylamino)-1-deoxy-D-ribulose 5-phosphate + H+ => C-(3-Indolyl)-glycerol 3-phosphate + CO2 + H2O in the cytosol. indole-3-glycerol-phosphate synthase (EC 4.1.1.48), encoded by ERR1022361.contigs.RAST.CDS.216.
- C-(3-Indolyl)-glycerol 3-phosphate + L-serine => Glyceraldehyde 3-phosphate + H2O + L-tryptophan in the cytosol. tryptophan synthase (indoleglycerol phosphate) (EC 4.2.1.20), encoded by ERR1022361.contigs.RAST.CDS.212 and ERR1022361.contigs.RAST.CDS.218.
- C-(3-Indolyl)-glycerol 3-phosphate <=> Glyceraldehyde 3-phosphate + Indole in the cytosol. (1S,2R)-1-C-(indol-3-yl)glycerol 3-phosphate (EC 4.2.1.20), encoded by ERR1022361.contigs.RAST.CDS.212 and ERR1022361.contigs.RAST.CDS.218.
- Indole + L-serine => H2O + L-tryptophan in the cytosol. tryptophan synthase (indole) (EC 4.2.1.122, 4.2.1.20), encoded by ERR1022361.contigs.RAST.CDS.212 and ERR1022361.contigs.RAST.CDS.218.
- chorismate + Ammonium => anthranilate + H2O + H+ + Pyruvate in the cytosol. anthranilate synthase 2 (EC 4.1.3.27), encoded by ERR1022361.contigs.RAST.CDS.213 and ERR1022361.contigs.RAST.CDS.214.